One subsystem of H. lacustris v0.0.1 (asaldivar93/haematococcus_lacustris), a genome-scale metabolic model of an organism or community that the file does not name: 9 reactions and 3 genes.

1. Delta5-3-ketosteroid isomerase
   Campesterol → Campest-4-en-3beta-ol  (cytoplasm)

2. 3-beta-hydroxysteroid dehydrogenase
   NAD+ + Campest-4-en-3beta-ol → H+ + NADH + Campest-4-en-3-one  (cytoplasm)

3. 5alpha-campestan-3-one:NADP+ delta4-oxidoreductase
   H+ + NADPH + Campest-4-en-3-one → NADP+ + 5alpha-Campestan-3-one  (cytoplasm)
   Genes: KAJ9523789.1

4. campestanol synthesis
   H+ + NADH + 5alpha-Campestan-3-one → NAD+ + Campestanol  (cytoplasm)

5. campestanol hydroxylase
   H+ + NADPH + O2 + Campestanol → H2O + NADP+ + 6alpha-Hydroxycampestanol  (cytoplasm)
   Genes: KAJ9518522.1

6. 6alpha-hydroxycampestanol dehydrogenase
   NAD+ + 6alpha-Hydroxycampestanol → H+ + NADH + 6-Oxocampestanol  (cytoplasm)

7. 6-oxocampestanol,NADPH:brassinosteroid C22alpha-hydroxylase
   H+ + NADPH + O2 + 6-Oxocampestanol → H2O + NADP+ + Cathasterone  (cytoplasm)
   Genes: KAJ9520411.1

8. cathasterone:brassinosteroid C23alpha-hydroxylase
   H+ + NADPH + O2 + Cathasterone → H2O + NADP+ + Teasterone  (cytoplasm)
   Genes: KAJ9520411.1

9. teasterone:brassinosteroid C3-oxidoreductase
   NAD+ + Teasterone → H+ + NADH + 3-Dehydroteasterone  (cytoplasm)
   Genes: KAJ9520411.1

Genes: KAJ9523789.1, KAJ9518522.1, KAJ9520411.1

Subsystem: G_Brassinosteroid biosynthesis